Pathway: Pentose and glucuronate interconversions - Pseudomonas putida ND6
KEGG pathway ppi00040
Organism: Pseudomonas putida ND6 (Prokaryotes > Bacteria > other Gammaproteobacteria > Pseudomonas)
The steps and any description are KEGG's general ones. This genome's genes are matched to them by orthology.
Class: Metabolism > Carbohydrate metabolism

Reactions:
UDP-glucose <=> UDP-glucuronate. UDP-glucose + H2O + 2 NAD+ <=> UDP-glucuronate + 2 NADH + 2 H+ (R00286, EC 1.1.1.22). Catalysed by UDPglucose 6-dehydrogenase: YSA_10069.
D-Glucose 1-phosphate => UDP-glucose. UTP + D-Glucose 1-phosphate <=> Diphosphate + UDP-glucose (R00289, EC 2.7.7.9). Catalysed by UTP--glucose-1-phosphate uridylyltransferase: YSA_09267.
2,5-Dioxopentanoate => 2-Oxoglutarate. 2,5-Dioxopentanoate + NADP+ + H2O <=> 2-Oxoglutarate + NADPH + H+ (R00264, EC 1.2.1.26). Catalysed by 2,5-dioxopentanoate dehydrogenase: YSA_00394, YSA_07693, YSA_09610.
2,5-Dioxopentanoate => 2-Oxoglutarate. 2,5-Dioxopentanoate + NAD+ + H2O <=> 2-Oxoglutarate + NADH + H+ (R11768, EC 1.2.1.-). Catalysed by alpha-ketoglutaric semialdehyde dehydrogenase: YSA_09693.
D-Ribulose 5-phosphate <=> D-Xylulose 5-phosphate (R01529, EC 5.1.3.1). Catalysed by ribulose-phosphate 3-epimerase: YSA_05841.
D-Ribulose 1-phosphate <=> Glycerone phosphate + Glycolaldehyde (R12696, EC 4.1.2.17). Catalysed by L-fuculose-phosphate aldolase: YSA_01712.
